De Novo Triacylglycerol Biosynthesis TG(22:0/18:0/18:3(9Z,12Z,15Z)) (PW135630)

Organism: Mus musculus
Category: Metabolic
Propagated by homology from PW020435

Summary:
A triglyceride (TG, triacylglycerol, TAG, or triacylglyceride) is an ester derived from glycerol and three fatty acids. Triglycerides are the main constituents of body fat in humans and other animals, as well as vegetable fat. They are also present in the blood to enable the bidirectional transference of adipose fat and blood glucose from the liver, and are a major component of human skin oils. (Wikipedia) De novo biosynthesis of triglycerides is also known as the phosphatidic acid pathway, and it is mainly associated with the liver and adipose tissue. All membrane-localized enzymes are coloured dark green in the image. First, dihydroxyacetone phosphate (or glycerone phosphate) from glycolysis is used by the cytosolic enzyme glycerol-3-phosphate dehydrogenase [NAD(+)] to synthesize sn-glycerol 3-phosphate. Second, the mitochondrial outer membrane enzyme glycerol-3-phosphate acyltransferase esterifies an acyl-group to the sn-1 position of sn-glycerol 3-phosphate to form 1-acyl-sn-glycerol 3-phosphate (lysophosphatidic acid or LPA). The next three steps are localized to the endoplasmic reticulum membrane. The enzyme 1-acyl-sn-glycerol-3-phosphate acyltransferase converts LPA into phosphatidic acid (1,2-diacyl-sn-glycerol 3-phosphate) by esterifying an acyl-group to the sn-2 position of the glycerol backbone. Next, magnesium-dependent phosphatidate phosphatase catalyzes the conversion of phosphatidic acid into diacylglycerol. Last, the enzyme diacylglycerol O-acyltransferase synthesizes triacylglycerol from diacylglycerol and a fatty acyl-CoA.

Proteins:
Glycerol-3-phosphate dehydrogenase [NAD(+)], cytoplasmic (Gpd1, P13707)

Metabolites:
Coenzyme A; DG(22:0/18:0/0:0); Dihydroxyacetone phosphate; Docosanoyl-CoA; Glycerol 3-phosphate; Hydrogen Ion; LysoPA(22:0/0:0); NAD; NADH; PA(22:0/18:0); Phosphate; Stearoyl-CoA; TG(22:0/18:0/18:3(9Z,12Z,15Z)); Water; α-Linolenoyl-CoA

Reactions among these elements:
1. Dihydroxyacetone phosphate + NADH => Glycerol 3-phosphate + NAD; enzyme: Glycerol-3-phosphate dehydrogenase [NAD(+)], cytoplasmic (Gpd1)
2. Docosanoyl-CoA + Glycerol 3-phosphate => Coenzyme A + LysoPA(22:0/0:0); enzyme: Glycerol-3-phosphate acyltransferase (Gpam)
3. LysoPA(22:0/0:0) + Stearoyl-CoA => Coenzyme A + PA(22:0/18:0); enzyme: 1-Acyl-sn-glycerol-3-phosphate acyltransferase (Agpat2)
4. PA(22:0/18:0) + Water => DG(22:0/18:0/0:0) + Phosphate; enzyme: Phosphatidate phosphatase (Lpin1)
5. DG(22:0/18:0/0:0) + α-Linolenoyl-CoA => TG(22:0/18:0/18:3(9Z,12Z,15Z)) + Coenzyme A; enzyme: Diacylglycerol O-acyltransferase